260223_iJN1463_updated_6 (AzizBenA/iJN1463_plastic_producer): Aromatic Compounds Degradation, Nicotinic acid pathway
Organism: Pseudomonas putida KT2440
6 reactions and 7 genes.
The model file names no subsystems; reactions are grouped by the subsystem or pathway that their identifiers have in BiGG, VMH, KEGG or MetaCyc, so a group may be only a fragment of its pathway.

1. Nicotinic acid 6 Hydroxylase
   Nicotinate + 0.5 O2 -> 6-Hydroxynicotinate  (cytosol)
   Genes: nicA [PP_3947] and nicB [PP_3948]

2. 6 hydroxynicotinic acid monooxygenase, EC 1.14.13.114
   6-Hydroxynicotinate + 2 H+ + NADH + O2 -> CO2 + 2,5-Dihydroxypyridine + H2O + NAD+  (cytosol)
   Genes: nicC [PP_3944]

3. 2 5 dihydroxypyridine dioxygenase, EC 1.13.11.9
   2,5-Dihydroxypyridine + O2 -> H+ + N-Formyl maleamic acid  (cytosol)
   Genes: nicX [PP_3945]

4. N Formyl maleate deformylase, EC 3.5.1.106
   H2O + N-Formyl maleamic acid -> Formate + H+ + Maleamate  (cytosol)
   Genes: nicD [PP_3943]

5. Pyrazinamidase, EC 3.5.1.107
   H2O + Maleamate -> Maleate + Ammonium  (cytosol)
   Genes: nicF [PP_3941]

6. Maleate cis trans isomerase, EC 5.2.1.1
   Maleate <-> Fumarate  (cytosol)
   Genes: nicE [PP_3942]